# Cardiolipin Biosynthesis CL(18:2(9Z,12Z)/20:5(5Z,8Z,11Z,14Z,17Z)/22:6(4Z,7Z,10Z,13Z,16Z,19Z)/22:5(7Z,10Z,13Z,16Z,19Z)) (SMP0218493)

Organism: Homo sapiens
Category: Metabolite Pathway / Metabolic

## Description
Cardiolipin (CL) is an important component of the inner mitochondrial membrane where it constitutes about 20% of the total lipid composition. It is essential for the optimal function of numerous enzymes that are involved in mitochondrial energy metabolism (Wikipedia). Cardiolipin biosynthesis occurs mainly in the mitochondria, but there also exists an alternative synthesis route for CDP-diacylglycerol that takes place in the endoplasmic reticulum. This second route may supplement this pathway. All membrane-localized enzymes are coloured dark green in the image. First, dihydroxyacetone phosphate (or glycerone phosphate) from glycolysis is used by the cytosolic enzyme glycerol-3-phosphate dehydrogenase [NAD(+)] to synthesize sn-glycerol 3-phosphate. Second, the mitochondrial outer membrane enzyme glycerol-3-phosphate acyltransferase esterifies an acyl-group to the sn-1 position of sn-glycerol 3-phosphate to form 1-acyl-sn-glycerol 3-phosphate (lysophosphatidic acid or LPA). Third, the enzyme 1-acyl-sn-glycerol-3-phosphate acyltransferase converts LPA into phosphatidic acid (PA or 1,2-diacyl-sn-glycerol 3-phosphate) by esterifying an acyl-group to the sn-2 position of the glycerol backbone. PA is then transferred to the inner mitochondrial membrane to continue cardiolipin synthesis. Fourth, magnesium-dependent phosphatidate cytidylyltransferase catalyzes the conversion of PA into CDP-diacylglycerol. Fifth, CDP-diacylglycerol--glycerol-3-phosphate 3-phosphatidyltransferase synthesizes phosphatidylglycerophosphate (PGP). Sixth, phosphatidylglycerophosphatase and protein-tyrosine phosphatase dephosphorylates PGP to form phosphatidylglycerol (PG). Last, cardiolipin synthase catalyzes the synthesis of cardiolipin by transferring a phosphatidyl group from a second CDP-diacylglycerol to PG. It requires a divalent metal cation cofactor.

## References
PMID 16678169, PMID 21173190, PMID 22409430, PMID 18238778, PMID 16460752, PMID 24549054, PMID 7772607, PMID 14702039, PMID 17974005